One subsystem of AGORA2 Escherichia coli P0301867 13, a genome-scale metabolic model of Escherichia coli P0301867 13, version 2.01: 1141 reactions (part 4 of 5).

683. Isosorbide 5-Mononitrate  diffusion extracellular to periplasm
   Isosorbide 5-Mononitrate [extracellular space] <=> Isosorbide 5-Mononitrate [periplasm]

684. Ketoprofen Glucuronide diffusion extracellular to periplasm
   Ketoprofen Glucuronide [extracellular space] <=> Ketoprofen Glucuronide [periplasm]

685. Glucuronate transport in via proton symport Ketoprofen Glucuronide, periplasmatic
   H+ [periplasm] + Ketoprofen Glucuronide [periplasm] => H+ [cytosol] + Ketoprofen Glucuronide [cytosol]

686. beta-glucuronidase reaction product export Ketoprofen (2-(3-Benzoylphenyl)Propionic Acid), periplasmatic
   Ketoprofen (2-(3-Benzoylphenyl)Propionic Acid) [cytosol] => Ketoprofen (2-(3-Benzoylphenyl)Propionic Acid) [periplasm]

687. Ketoprofen (2-(3-Benzoylphenyl)Propionic Acid) diffusion extracellular to periplasm
   Ketoprofen (2-(3-Benzoylphenyl)Propionic Acid) [extracellular space] <=> Ketoprofen (2-(3-Benzoylphenyl)Propionic Acid) [periplasm]

688. potassium diffusion extracellular to periplasm
   potassium [extracellular space] <=> potassium [periplasm]

689. potassium transport via uniport reversible (facilitated diffusion), periplasmatic
   potassium [periplasm] <=> potassium [cytosol]

690. potassium proton antiporter irreversible, periplasmatic
   H+ [periplasm] + potassium [cytosol] => H+ [cytosol] + potassium [periplasm]

691. Lactulose diffusion extracellular to periplasm
   Lactulose [extracellular space] <=> Lactulose [periplasm]

692. Lactulose transport via proton symport, periplasmatic
   H+ [periplasm] + Lactulose [periplasm] <=> H+ [cytosol] + Lactulose [cytosol]

693. D-lactate diffusion extracellular to periplasm
   D-lactate [extracellular space] <=> D-lactate [periplasm]

694. D-Lactate Transport via Proton Symport, periplasmatic
   H+ [periplasm] + D-lactate [periplasm] <=> H+ [cytosol] + D-lactate [cytosol]

695. L-lactate diffusion extracellular to periplasm
   L-lactate [extracellular space] <=> L-lactate [periplasm]

696. L-Lactate Reversible Transport via Proton Symport, periplasmatic
   H+ [periplasm] + L-lactate [periplasm] <=> H+ [cytosol] + L-lactate [cytosol]

697. Lactose diffusion extracellular to periplasm
   Lactose [extracellular space] <=> Lactose [periplasm]

698. lactose transport via ABC system (import), periplasmatic
   ATP [cytosol] + H2O [cytosol] + Lactose [periplasm] => ADP [cytosol] + H+ [cytosol] + Lactose [cytosol] + phosphate [cytosol]

699. Lactose transport via proton symport, periplasmatic
   H+ [periplasm] + Lactose [periplasm] <=> H+ [cytosol] + Lactose [cytosol]

700. L-cysteate(1-) diffusion extracellular to periplasm
   L-cysteate(1-) [extracellular space] <=> L-cysteate(1-) [periplasm]

701. L-cysteate transport via ABC system, periplasmatic
   L-cysteate(1-) [periplasm] + ATP [cytosol] + H2O [cytosol] => L-cysteate(1-) [cytosol] + ADP [cytosol] + H+ [cytosol] + phosphate [cytosol]

702. L-leucine diffusion extracellular to periplasm
   L-leucine [extracellular space] <=> L-leucine [periplasm]

703. L-leucine transport via ABC system, periplasmatic
   ATP [cytosol] + H2O [cytosol] + L-leucine [periplasm] => ADP [cytosol] + H+ [cytosol] + L-leucine [cytosol] + phosphate [cytosol]

704. L-leucine reversible transport via proton symport, periplasmatic
   H+ [periplasm] + L-leucine [periplasm] <=> H+ [cytosol] + L-leucine [cytosol]

705. Transport of L-Leucine via Sodium Symport, periplasmatic
   L-leucine [periplasm] + Sodium [periplasm] => L-leucine [cytosol] + Sodium [cytosol]

706. beta-glucuronidase reaction product export Losartan-E3174/ losartan-M6, periplasmatic
   Losartan-E3174/ losartan-M6 [cytosol] => Losartan-E3174/ losartan-M6 [periplasm]

707. Losartan-E3174/ losartan-M6 diffusion extracellular to periplasm
   Losartan-E3174/ losartan-M6 [extracellular space] <=> Losartan-E3174/ losartan-M6 [periplasm]

708. Losartan-N1-glucuronide diffusion extracellular to periplasm
   Losartan-N1-glucuronide [extracellular space] <=> Losartan-N1-glucuronide [periplasm]

709. Glucuronate transport in via proton symport Losartan-N1-glucuronide, periplasmatic
   H+ [periplasm] + Losartan-N1-glucuronide [periplasm] => H+ [cytosol] + Losartan-N1-glucuronide [cytosol]

710. Losartan-M4 (glucuronide derivative) diffusion extracellular to periplasm
   Losartan-M4 (glucuronide derivative) [extracellular space] <=> Losartan-M4 (glucuronide derivative) [periplasm]

711. Glucuronate transport in via proton symport Losartan-M4 (glucuronide derivative), periplasmatic
   H+ [periplasm] + Losartan-M4 (glucuronide derivative) [periplasm] => H+ [cytosol] + Losartan-M4 (glucuronide derivative) [cytosol]

712. Losartan-N2-glucuronide / Losartan-M7 diffusion extracellular to periplasm
   Losartan-N2-glucuronide / Losartan-M7 [extracellular space] <=> Losartan-N2-glucuronide / Losartan-M7 [periplasm]

713. Glucuronate transport in via proton symport Losartan-N2-glucuronide / Losartan-M7, periplasmatic
   H+ [periplasm] + Losartan-N2-glucuronide / Losartan-M7 [periplasm] => H+ [cytosol] + Losartan-N2-glucuronide / Losartan-M7 [cytosol]

714. beta-glucuronidase reaction product export Losartan, periplasmatic
   Losartan [cytosol] => Losartan [periplasm]

715. Losartan diffusion extracellular to periplasm
   Losartan [extracellular space] <=> Losartan [periplasm]

716. Maltohexaose diffusion extracellular to periplasm
   Maltohexaose [extracellular space] <=> Maltohexaose [periplasm]

717. maltohexaose transport via ABC system, periplasmatic
   ATP [cytosol] + H2O [cytosol] + Maltohexaose [periplasm] => ADP [cytosol] + H+ [cytosol] + Maltohexaose [cytosol] + phosphate [cytosol]

718. maltotriose diffusion extracellular to periplasm
   maltotriose [extracellular space] <=> maltotriose [periplasm]

719. Maltotriose transport via ABC system, periplasmatic, EC 3.6.3
   ATP [cytosol] + H2O [cytosol] + maltotriose [periplasm] => ADP [cytosol] + H+ [cytosol] + maltotriose [cytosol] + phosphate [cytosol]

720. Maltose diffusion extracellular to periplasm
   Maltose [extracellular space] <=> Maltose [periplasm]

721. maltose transport via ABC system, periplasmatic, EC 3.6.3.19
   ATP [cytosol] + H2O [cytosol] + Maltose [periplasm] => ADP [cytosol] + H+ [cytosol] + Maltose [cytosol] + phosphate [cytosol]

722. maltose transport via PEP:Pyr PTS, periplasmatic
   Maltose [periplasm] + Phosphoenolpyruvate [cytosol] => Maltose 6-phosphate [cytosol] + Pyruvate [cytosol]

723. (S)-malate(2-) diffusion extracellular to periplasm
   L-malate [extracellular space] <=> L-malate [periplasm]

724. Malate transport via proton symport (2 H), periplasmatic
   2 H+ [periplasm] + L-malate [periplasm] => 2 H+ [cytosol] + L-malate [cytosol]

725. D-Mannose 6-phosphate diffusion extracellular to periplasm
   D-Mannose 6-phosphate [extracellular space] <=> D-Mannose 6-phosphate [periplasm]

726. Mannose-6-phosphate transport via phosphate antiport, periplasmatic
   D-Mannose 6-phosphate [periplasm] + 2 phosphate [cytosol] => D-Mannose 6-phosphate [cytosol] + 2 phosphate [periplasm]

727. mannotriose (beta-1,4) diffusion extracellular to periplasm
   mannotriose (beta-1,4) [extracellular space] <=> mannotriose (beta-1,4) [periplasm]

728. mannotriose transport via ABC transporter, periplasmatic
   ATP [cytosol] + H2O [cytosol] + mannotriose (beta-1,4) [periplasm] => ADP [cytosol] + H+ [cytosol] + mannotriose (beta-1,4) [cytosol] + phosphate [cytosol]

729. D-Mannose diffusion extracellular to periplasm
   D-Mannose [extracellular space] <=> D-Mannose [periplasm]

730. mannose transport via ABC transporter, periplasmatic
   ATP [cytosol] + H2O [cytosol] + D-Mannose [periplasm] => ADP [cytosol] + H+ [cytosol] + D-Mannose [cytosol] + phosphate [cytosol]

731. D-mannose transport via PEP:Pyr PTS, periplasmatic
   D-Mannose [periplasm] + Phosphoenolpyruvate [cytosol] => D-Mannose 6-phosphate [cytosol] + Pyruvate [cytosol]

732. Midazolam-Glucuronide diffusion extracellular to periplasm
   Midazolam-Glucuronide [extracellular space] <=> Midazolam-Glucuronide [periplasm]

733. Glucuronate transport in via proton symport Midazolam-glucuronide, periplasmatic
   H+ [periplasm] + Midazolam-Glucuronide [periplasm] => H+ [cytosol] + Midazolam-Glucuronide [cytosol]

734. Midazolam Glucuronide diffusion extracellular to periplasm
   Midazolam Glucuronide [extracellular space] <=> Midazolam Glucuronide [periplasm]

735. Glucuronate transport in via proton symport Midazolam Glucuronide, periplasmatic
   H+ [periplasm] + Midazolam Glucuronide [periplasm] => H+ [cytosol] + Midazolam Glucuronide [cytosol]

736. beta-glucuronidase reaction product export Midazolam, periplasmatic
   Midazolam [cytosol] => Midazolam [periplasm]

737. Midazolam diffusion extracellular to periplasm
   Midazolam [extracellular space] <=> Midazolam [periplasm]

738. Melibiose diffusion extracellular to periplasm
   Melibiose [extracellular space] <=> Melibiose [periplasm]

739. Melibiose transport in via symport, reversible, periplasmatic
   H+ [periplasm] + Melibiose [periplasm] <=> H+ [cytosol] + Melibiose [cytosol]

740. methanol diffusion extracellular to periplasm
   methanol [extracellular space] <=> methanol [periplasm]

741. Methanol Diffusion, periplasmatic
   methanol [periplasm] <=> methanol [cytosol]

742. L-methionyl-L-alanine diffusion extracellular to periplasm
   L-methionyl-L-alanine [extracellular space] <=> L-methionyl-L-alanine [periplasm]

743. L-methionyl-L-alanine transport via ABC system, periplasmatic
   ATP [cytosol] + H2O [cytosol] + L-methionyl-L-alanine [periplasm] => ADP [cytosol] + H+ [cytosol] + L-methionyl-L-alanine [cytosol] + phosphate [cytosol]

744. L-methionine-R-sulfoxide diffusion extracellular to periplasm
   L-methionine-R-sulfoxide [extracellular space] <=> L-methionine-R-sulfoxide [periplasm]

745. L-methionine R-oxide transport via ABC system, periplasmatic
   ATP [cytosol] + H2O [cytosol] + L-methionine-R-sulfoxide [periplasm] => ADP [cytosol] + H+ [cytosol] + L-methionine-R-sulfoxide [cytosol] + phosphate [cytosol]

746. L-Methionine Sulfoxide diffusion extracellular to periplasm
   L-Methionine Sulfoxide [extracellular space] <=> L-Methionine Sulfoxide [periplasm]

747. L-methionine S-oxide transport via ABC system, periplasmatic
   ATP [cytosol] + H2O [cytosol] + L-Methionine Sulfoxide [periplasm] => ADP [cytosol] + H+ [cytosol] + L-Methionine Sulfoxide [cytosol] + phosphate [cytosol]

748. D-Methionine diffusion extracellular to periplasm
   D-Methionine [extracellular space] <=> D-Methionine [periplasm]

749. D-methionine transport via ABC system, periplasmatic
   ATP [cytosol] + H2O [cytosol] + D-Methionine [periplasm] => ADP [cytosol] + H+ [cytosol] + D-Methionine [cytosol] + phosphate [cytosol]

750. L-methionine diffusion extracellular to periplasm
   L-methionine [extracellular space] <=> L-methionine [periplasm]

751. L-methionine transport via ABC system, periplasmatic
   ATP [cytosol] + H2O [cytosol] + L-methionine [periplasm] => ADP [cytosol] + H+ [cytosol] + L-methionine [cytosol] + phosphate [cytosol]

752. magnesium diffusion extracellular to periplasm
   magnesium [extracellular space] <=> magnesium [periplasm]

753. magnesium transport via ABC system, periplasmatic
   ATP [cytosol] + H2O [cytosol] + magnesium [periplasm] => ADP [cytosol] + H+ [cytosol] + magnesium [cytosol] + phosphate [cytosol]

754. magnesium transport in/out via permease (no H+), periplasmatic
   magnesium [cytosol] <=> magnesium [periplasm]

755. Misonidazole Glucuronide diffusion extracellular to periplasm
   Misonidazole Glucuronide [extracellular space] <=> Misonidazole Glucuronide [periplasm]

756. Glucuronate transport in via proton symport Misonidazole Glucuronide, periplasmatic
   H+ [periplasm] + Misonidazole Glucuronide [periplasm] => H+ [cytosol] + Misonidazole Glucuronide [cytosol]

757. beta-glucuronidase reaction product export Misonidazole, periplasmatic
   Misonidazole [cytosol] => Misonidazole [periplasm]

758. Misonidazole diffusion extracellular to periplasm
   Misonidazole [extracellular space] <=> Misonidazole [periplasm]

759. Menaquinone Secretion/ Uptake (Menaquinone 8), periplasmatic
   Menaquinone 8 [cytosol] <=> Menaquinone 8 [periplasm]

760. Menaquinone 8 diffusion extracellular to periplasm
   Menaquinone 8 [extracellular space] <=> Menaquinone 8 [periplasm]

761. Mn2+ diffusion extracellular to periplasm
   Mn2+ [extracellular space] <=> Mn2+ [periplasm]

762. manganese transport in via proton symport, periplasmatic
   H+ [periplasm] + Mn2+ [periplasm] => H+ [cytosol] + Mn2+ [cytosol]

763. D-Mannitol diffusion extracellular to periplasm
   D-Mannitol [extracellular space] <=> D-Mannitol [periplasm]

764. mannitol transport via PEP:Pyr PTS, periplasmatic
   D-Mannitol [periplasm] + Phosphoenolpyruvate [cytosol] => D-Mannitol 1-phosphate [cytosol] + Pyruvate [cytosol]

765. 3-(n-Morpholino)Propanesulfonic Acid diffusion extracellular to periplasm
   3-(n-Morpholino)Propanesulfonic Acid [extracellular space] <=> 3-(n-Morpholino)Propanesulfonic Acid [periplasm]

766. MOPS transport via ABC system, periplasmatic
   ATP [cytosol] + H2O [cytosol] + 3-(n-Morpholino)Propanesulfonic Acid [periplasm] => ADP [cytosol] + H+ [cytosol] + 3-(n-Morpholino)Propanesulfonic Acid [cytosol] + phosphate [cytosol]

767. Menaquinone 7 secretion, periplasmatic
   Menaquinone 7 [cytosol] => Menaquinone 7 [periplasm]

768. Menaquinone 7 diffusion extracellular to periplasm
   Menaquinone 7 [extracellular space] <=> Menaquinone 7 [periplasm]

769. Morphine 3-Glucuronide diffusion extracellular to periplasm
   Morphine 3-Glucuronide [extracellular space] <=> Morphine 3-Glucuronide [periplasm]

770. Glucuronate transport in via proton symport Morphine 3-Glucuronide, periplasmatic
   H+ [periplasm] + Morphine 3-Glucuronide [periplasm] => H+ [cytosol] + Morphine 3-Glucuronide [cytosol]

771. Morphine 6-Glucuronide diffusion extracellular to periplasm
   Morphine 6-Glucuronide [extracellular space] <=> Morphine 6-Glucuronide [periplasm]

772. Glucuronate transport in via proton symport Morphine 6-Glucuronide, periplasmatic
   H+ [periplasm] + Morphine 6-Glucuronide [periplasm] => H+ [cytosol] + Morphine 6-Glucuronide [cytosol]

773. beta-glucuronidase reaction product export Morphine, periplasmatic
   Morphine [cytosol] => Morphine [periplasm]

774. Morphine diffusion extracellular to periplasm
   Morphine [extracellular space] <=> Morphine [periplasm]

775. methanesulfonate diffusion extracellular to periplasm
   methanesulfonate [extracellular space] <=> methanesulfonate [periplasm]

776. methanesulfonate transport via ABC system (periplasm), periplasmatic
   ATP [cytosol] + H2O [cytosol] + methanesulfonate [periplasm] => ADP [cytosol] + H+ [cytosol] + methanesulfonate [cytosol] + phosphate [cytosol]

777. Transport of Thf, Extracellular , periplasmatic
   5-Methyltetrahydrofolate [cytosol] => 5-Methyltetrahydrofolate [periplasm]

778. Metronidazole Beta-D-Glucuronide diffusion extracellular to periplasm
   Metronidazole Beta-D-Glucuronide [extracellular space] <=> Metronidazole Beta-D-Glucuronide [periplasm]

779. Glucuronate transport in via proton symport Metronidazole Beta-D-Glucuronide, periplasmatic
   H+ [periplasm] + Metronidazole Beta-D-Glucuronide [periplasm] => H+ [cytosol] + Metronidazole Beta-D-Glucuronide [cytosol]

780. beta-glucuronidase reaction product export Metronidazole, periplasmatic
   Metronidazole [cytosol] => Metronidazole [periplasm]

781. Metronidazole diffusion extracellular to periplasm
   Metronidazole [extracellular space] <=> Metronidazole [periplasm]

782. Sodium diffusion extracellular to periplasm
   Sodium [extracellular space] <=> Sodium [periplasm]

783. Nicotinic acid transport by proton symport reversible, periplasmatic
   H+ [cytosol] + Nicotinate [cytosol] <=> H+ [periplasm] + Nicotinate [periplasm]

784. Nicotinate diffusion extracellular to periplasm
   Nicotinate [extracellular space] <=> Nicotinate [periplasm]

785. Sodium Proton Antiporter (H:Na Is 1:1), periplasmatic
   H+ [periplasm] + Sodium [cytosol] <=> H+ [cytosol] + Sodium [periplasm]

786. Nicotinamide transport by proton symport reversible, periplasmatic
   H+ [cytosol] + Nicotinamide [cytosol] <=> H+ [periplasm] + Nicotinamide [periplasm]

787. Nicotinamide diffusion extracellular to periplasm
   Nicotinamide [extracellular space] <=> Nicotinamide [periplasm]

788. Nitrosochloramphenicol diffusion extracellular to periplasm
   Nitrosochloramphenicol [extracellular space] <=> Nitrosochloramphenicol [periplasm]

789. Transport of Ammonium ion, periplasmatic
   Ammonium [periplasm] <=> Ammonium [cytosol]

790. Ammonium diffusion extracellular to periplasm
   Ammonium [extracellular space] <=> Ammonium [periplasm]

791. NMN diffusion extracellular to periplasm
   NMN [extracellular space] <=> NMN [periplasm]

792. NMN permease, periplasmatic
   NMN [periplasm] => NMN [cytosol]

793. Nitrite diffusion extracellular to periplasm
   Nitrite [extracellular space] <=> Nitrite [periplasm]

794. nitrite transport in via proton symport, irreversible, periplasmatic
   H+ [periplasm] + Nitrite [periplasm] => H+ [cytosol] + Nitrite [cytosol]

795. nitrate transport in via nitrite antiport, periplasmatic
   Nitrite [cytosol] + Nitrate [periplasm] => Nitrite [periplasm] + Nitrate [cytosol]

796. Nitrate diffusion extracellular to periplasm
   Nitrate [extracellular space] <=> Nitrate [periplasm]

797. nitrate transport via ABC system, periplasmatic, EC 3.6.3.26
   ATP [cytosol] + H2O [cytosol] + Nitrate [periplasm] => ADP [cytosol] + H+ [cytosol] + Nitrate [cytosol] + phosphate [cytosol]

798. Nisoldipine (M5) Glucuronide diffusion extracellular to periplasm
   Nisoldipine (M5) Glucuronide [extracellular space] <=> Nisoldipine (M5) Glucuronide [periplasm]

799. Glucuronate transport in via proton symport Nisoldipine (M5) Glucuronide, periplasmatic
   H+ [periplasm] + Nisoldipine (M5) Glucuronide [periplasm] => H+ [cytosol] + Nisoldipine (M5) Glucuronide [cytosol]

800. beta-glucuronidase reaction product export Nisoldipine (M5), periplasmatic
   Nisoldipine (M5) [cytosol] => Nisoldipine (M5) [periplasm]

801. Nisoldipine (M5) diffusion extracellular to periplasm
   Nisoldipine (M5) [extracellular space] <=> Nisoldipine (M5) [periplasm]

802. Norverapamil Glucuronide diffusion extracellular to periplasm
   Norverapamil Glucuronide [extracellular space] <=> Norverapamil Glucuronide [periplasm]

803. Glucuronate transport in via proton symport Norverapamil Glucuronide, periplasmatic
   H+ [periplasm] + Norverapamil Glucuronide [periplasm] => H+ [cytosol] + Norverapamil Glucuronide [cytosol]

804. Norverapamil diffusion extracellular to periplasm
   Norverapamil [extracellular space] <=> Norverapamil [periplasm]

805. Nitrazepam, Benzalin, Neozepam diffusion extracellular to periplasm
   Nitrazepam, Benzalin, Neozepam [extracellular space] <=> Nitrazepam, Benzalin, Neozepam [periplasm]

806. N-Hydroxylated Phenacetin Glucuronide diffusion extracellular to periplasm
   N-Hydroxylated Phenacetin Glucuronide [extracellular space] <=> N-Hydroxylated Phenacetin Glucuronide [periplasm]

807. Glucuronate transport in via proton symport N-Hydroxylated Phenacetin Glucuronide, periplasmatic
   N-Hydroxylated Phenacetin Glucuronide [periplasm] + H+ [periplasm] => N-Hydroxylated Phenacetin Glucuronide [cytosol] + H+ [cytosol]

808. beta-glucuronidase reaction product export N-Hydroxylated Phenacetin, periplasmatic
   N-Hydroxylated Phenacetin [cytosol] => N-Hydroxylated Phenacetin [periplasm]

809. N-Hydroxylated Phenacetin diffusion extracellular to periplasm
   N-Hydroxylated Phenacetin [extracellular space] <=> N-Hydroxylated Phenacetin [periplasm]

810. O2 transport in via diffusion, periplasmatic
   O2 [periplasm] => O2 [cytosol]

811. O2 diffusion extracellular to periplasm
   O2 [extracellular space] <=> O2 [periplasm]

812. octadecanoate (n-C18:0) diffusion extracellular to periplasm
   octadecanoate (n-C18:0) [extracellular space] <=> octadecanoate (n-C18:0) [periplasm]

813. Octadecanoate transport via proton symport, periplasmatic
   H+ [periplasm] + octadecanoate (n-C18:0) [periplasm] => H+ [cytosol] + octadecanoate (n-C18:0) [cytosol]

814. O-Desmethylepigalantamine Glucuronide diffusion extracellular to periplasm
   O-Desmethylepigalantamine Glucuronide [extracellular space] <=> O-Desmethylepigalantamine Glucuronide [periplasm]

815. Glucuronate transport in via proton symport O-Desmethylepigalantamine Glucuronide, periplasmatic
   H+ [periplasm] + O-Desmethylepigalantamine Glucuronide [periplasm] => H+ [cytosol] + O-Desmethylepigalantamine Glucuronide [cytosol]

816. beta-glucuronidase reaction product export O-Desmethylepigalantamine, periplasmatic
   O-Desmethylepigalantamine [cytosol] => O-Desmethylepigalantamine [periplasm]

817. O-Desmethylepigalantamine diffusion extracellular to periplasm
   O-Desmethylepigalantamine [extracellular space] <=> O-Desmethylepigalantamine [periplasm]

818. O-Desmethylgalantamine Glucuronide diffusion extracellular to periplasm
   O-Desmethylgalantamine Glucuronide [extracellular space] <=> O-Desmethylgalantamine Glucuronide [periplasm]

819. Glucuronate transport in via proton symport O-Desmethylgalantamine Glucuronide, periplasmatic
   H+ [periplasm] + O-Desmethylgalantamine Glucuronide [periplasm] => H+ [cytosol] + O-Desmethylgalantamine Glucuronide [cytosol]

820. beta-glucuronidase reaction product export O-Desmethylgalantamine, periplasmatic
   O-Desmethylgalantamine [cytosol] => O-Desmethylgalantamine [periplasm]

821. O-Desmethylgalantamine diffusion extracellular to periplasm
   O-Desmethylgalantamine [extracellular space] <=> O-Desmethylgalantamine [periplasm]

822. Etravarine Monohydroxylated Glucuronide (M7) diffusion extracellular to periplasm
   Etravarine Monohydroxylated Glucuronide (M7) [extracellular space] <=> Etravarine Monohydroxylated Glucuronide (M7) [periplasm]

823. Glucuronate transport in via proton symport Etravarine Monohydroxylated Glucuronide (M7), periplasmatic
   H+ [periplasm] + Etravarine Monohydroxylated Glucuronide (M7) [periplasm] => H+ [cytosol] + Etravarine Monohydroxylated Glucuronide (M7) [cytosol]

824. beta-glucuronidase reaction product export Etravarine Monohydroxylated (M1  M2  M3), periplasmatic
   Etravarine Monohydroxylated (M1, M2, M3) [cytosol] => Etravarine Monohydroxylated (M1, M2, M3) [periplasm]

825. Etravarine Monohydroxylated (M1, M2, M3) diffusion extracellular to periplasm
   Etravarine Monohydroxylated (M1, M2, M3) [extracellular space] <=> Etravarine Monohydroxylated (M1, M2, M3) [periplasm]

826. Phenobarbital O-Glucuronide diffusion extracellular to periplasm
   Phenobarbital O-Glucuronide [extracellular space] <=> Phenobarbital O-Glucuronide [periplasm]

827. Glucuronate transport in via proton symport Phenobarbital O-Glucuronide, periplasmatic
   H+ [periplasm] + Phenobarbital O-Glucuronide [periplasm] => H+ [cytosol] + Phenobarbital O-Glucuronide [cytosol]

828. beta-glucuronidase reaction product export P-Hydroxyphenobarbital, periplasmatic
   P-Hydroxyphenobarbital [cytosol] => P-Hydroxyphenobarbital [periplasm]

829. P-Hydroxyphenobarbital diffusion extracellular to periplasm
   P-Hydroxyphenobarbital [extracellular space] <=> P-Hydroxyphenobarbital [periplasm]

830. phenylacetate diffusion extracellular to periplasm
   phenylacetate [extracellular space] <=> phenylacetate [periplasm]

831. phenylacetate transport in via proton symporter, periplasmatic
   H+ [periplasm] + phenylacetate [periplasm] <=> H+ [cytosol] + phenylacetate [cytosol]

832. Lead diffusion extracellular to periplasm
   Lead [extracellular space] <=> Lead [periplasm]

833. Lead (Pb+2) ABC transporter, periplasmatic
   ATP [cytosol] + H2O [cytosol] + Lead [cytosol] => ADP [cytosol] + H+ [cytosol] + Lead [periplasm] + phosphate [cytosol]

834. p-Cresol diffusion extracellular to periplasm
   p-Cresol [extracellular space] <=> p-Cresol [periplasm]

835. p-cresol transport via proton symport, periplasmatic
   H+ [periplasm] + p-Cresol [periplasm] <=> H+ [cytosol] + p-Cresol [cytosol]

836. Protoheme diffusion extracellular to periplasm
   Protoheme [extracellular space] <=> Protoheme [periplasm]

837. Heme transport via ABC system, periplasmatic
   ATP [cytosol] + H2O [cytosol] + Protoheme [periplasm] => ADP [cytosol] + H+ [cytosol] + Protoheme [cytosol] + phosphate [cytosol]

838. L-phenylalanine diffusion extracellular to periplasm
   L-phenylalanine [extracellular space] <=> L-phenylalanine [periplasm]

839. L-phenylalanine transport via proton symport, periplasmatic
   H+ [periplasm] + L-phenylalanine [periplasm] => H+ [cytosol] + L-phenylalanine [cytosol]

840. Transport of L-Phenylalanine  via Diffusion, periplasmatic
   L-phenylalanine [periplasm] <=> L-phenylalanine [cytosol]

841. 3-(3-Hydroxyphenyl)Propionate Glucuronide diffusion extracellular to periplasm
   3-(3-Hydroxyphenyl)Propionate Glucuronide [extracellular space] <=> 3-(3-Hydroxyphenyl)Propionate Glucuronide [periplasm]

842. Glucuronate transport in via proton symport 3-(3-Hydroxyphenyl)Propionate Glucuronide, periplasmatic
   H+ [periplasm] + 3-(3-Hydroxyphenyl)Propionate Glucuronide [periplasm] => H+ [cytosol] + 3-(3-Hydroxyphenyl)Propionate Glucuronide [cytosol]

843. beta-glucuronidase reaction product export 3-(3-hydroxyphenyl)propionate, periplasmatic
   p-hydroxyphenylpropionic acid [cytosol] => p-hydroxyphenylpropionic acid [periplasm]

844. p-hydroxyphenylpropionic acid diffusion extracellular to periplasm
   p-hydroxyphenylpropionic acid [extracellular space] <=> p-hydroxyphenylpropionic acid [periplasm]

845. Phenacetin Glucuronide diffusion extracellular to periplasm
   Phenacetin Glucuronide [extracellular space] <=> Phenacetin Glucuronide [periplasm]

846. Glucuronate transport in via proton symport Phenacetin Glucuronide, periplasmatic
   H+ [periplasm] + Phenacetin Glucuronide [periplasm] => H+ [cytosol] + Phenacetin Glucuronide [cytosol]

847. Pimelate diffusion extracellular to periplasm
   Pimelate [extracellular space] <=> Pimelate [periplasm]

848. pimelate transport via diffusion, reversible, periplasmatic
   Pimelate [periplasm] <=> Pimelate [cytosol]

849. phosphate transport via ABC system, periplasmatic
   ATP [cytosol] + H2O [cytosol] + phosphate [periplasm] => ADP [cytosol] + H+ [cytosol] + 2 phosphate [cytosol]

850. PIt6b irreversible, periplasmatic
   H+ [periplasm] + phosphate [periplasm] => H+ [cytosol] + phosphate [cytosol]

851. PIt7ir, periplasmatic
   3 Sodium [periplasm] + phosphate [periplasm] => 3 Sodium [cytosol] + phosphate [cytosol]

852. hydrogenphosphate diffusion extracellular to periplasm
   phosphate [extracellular space] <=> phosphate [periplasm]

853. (R)-Pantothenate diffusion extracellular to periplasm
   (R)-Pantothenate [extracellular space] <=> (R)-Pantothenate [periplasm]

854. Pantothenate sodium symporter, periplasmatic
   Sodium [periplasm] + (R)-Pantothenate [periplasm] => Sodium [cytosol] + (R)-Pantothenate [cytosol]

855. Propionate transport via proton symport reversible, periplasmatic
   H+ [cytosol] + Propionate [cytosol] <=> H+ [periplasm] + Propionate [periplasm]

856. propionate diffusion extracellular to periplasm
   Propionate [extracellular space] <=> Propionate [periplasm]

857. Diphosphate export via proton symport, periplasmatic
   H+ [cytosol] + Diphosphate [cytosol] => H+ [periplasm] + Diphosphate [periplasm]

858. Diphosphate diffusion extracellular to periplasm
   Diphosphate [extracellular space] <=> Diphosphate [periplasm]

859. Phenylpropanoate diffusion extracellular to periplasm
   Phenylpropanoate [extracellular space] <=> Phenylpropanoate [periplasm]

860. 3-phenylpropionate transport via proton symport, reversible, periplasmatic
   H+ [periplasm] + Phenylpropanoate [periplasm] <=> H+ [cytosol] + Phenylpropanoate [cytosol]

861. Probenecid Acyl Beta-D-Glucuronide diffusion extracellular to periplasm
   Probenecid Acyl Beta-D-Glucuronide [extracellular space] <=> Probenecid Acyl Beta-D-Glucuronide [periplasm]

862. Glucuronate transport in via proton symport Probenecid Acyl Beta-D-Glucuronide, periplasmatic
   H+ [periplasm] + Probenecid Acyl Beta-D-Glucuronide [periplasm] => H+ [cytosol] + Probenecid Acyl Beta-D-Glucuronide [cytosol]

863. beta-glucuronidase reaction product export Probenecid, periplasmatic
   Probenecid [cytosol] => Probenecid [periplasm]

864. Probenecid diffusion extracellular to periplasm
   Probenecid [extracellular space] <=> Probenecid [periplasm]

865. Prontosil Glucuronide diffusion extracellular to periplasm
   Prontosil Glucuronide [extracellular space] <=> Prontosil Glucuronide [periplasm]

866. Glucuronate transport in via proton symport Prontosil Glucuronide, periplasmatic
   H+ [periplasm] + Prontosil Glucuronide [periplasm] => H+ [cytosol] + Prontosil Glucuronide [cytosol]

867. beta-glucuronidase reaction product export Prontosil, periplasmatic
   Prontosil [cytosol] => Prontosil [periplasm]

868. Prontosil diffusion extracellular to periplasm
   Prontosil [extracellular space] <=> Prontosil [periplasm]

869. Propranolol Glucuronide diffusion extracellular to periplasm
   Propranolol Glucuronide [extracellular space] <=> Propranolol Glucuronide [periplasm]

870. Glucuronate transport in via proton symport Propranolol Glucuronide, periplasmatic
   H+ [periplasm] + Propranolol Glucuronide [periplasm] => H+ [cytosol] + Propranolol Glucuronide [cytosol]

871. beta-glucuronidase reaction product export Propranolol, periplasmatic
   Propranolol [cytosol] => Propranolol [periplasm]

872. Propranolol diffusion extracellular to periplasm
   Propranolol [extracellular space] <=> Propranolol [periplasm]

873. L-proline diffusion extracellular to periplasm
   L-proline [extracellular space] <=> L-proline [periplasm]

874. Transport of Proline via Pat4, periplasmatic
   L-proline [periplasm] <=> L-proline [cytosol]

875. L-proline transport via ABC system, periplasmatic
   ATP [cytosol] + H2O [cytosol] + L-proline [periplasm] => ADP [cytosol] + H+ [cytosol] + phosphate [cytosol] + L-proline [cytosol]

876. L proline transport in via proton symport, periplasmatic
   H+ [periplasm] + L-proline [periplasm] => H+ [cytosol] + L-proline [cytosol]

877. Na+/Proline-L Symporter, periplasmatic
   Sodium [periplasm] + L-proline [periplasm] => Sodium [cytosol] + L-proline [cytosol]

878. Paroxetine Mii Glucuronide diffusion extracellular to periplasm
   Paroxetine Mii Glucuronide [extracellular space] <=> Paroxetine Mii Glucuronide [periplasm]

879. Glucuronate transport in via proton symport Paroxetine Mii Glucuronide, periplasmatic
   H+ [periplasm] + Paroxetine Mii Glucuronide [periplasm] => H+ [cytosol] + Paroxetine Mii Glucuronide [cytosol]

880. beta-glucuronidase reaction product export Paroxetine Mii, periplasmatic
   Paroxetine Mii [cytosol] => Paroxetine Mii [periplasm]

881. Paroxetine Mii diffusion extracellular to periplasm
   Paroxetine Mii [extracellular space] <=> Paroxetine Mii [periplasm]

882. Paroxetine Mi Glucuronide diffusion extracellular to periplasm
   Paroxetine Mi Glucuronide [extracellular space] <=> Paroxetine Mi Glucuronide [periplasm]

883. Glucuronate transport in via proton symport Paroxetine Mi Glucuronide, periplasmatic
   H+ [periplasm] + Paroxetine Mi Glucuronide [periplasm] => H+ [cytosol] + Paroxetine Mi Glucuronide [cytosol]

884. beta-glucuronidase reaction product export Paroxetine Mi, periplasmatic
   Paroxetine Mi [cytosol] => Paroxetine Mi [periplasm]

885. Paroxetine Mi diffusion extracellular to periplasm
   Paroxetine Mi [extracellular space] <=> Paroxetine Mi [periplasm]

886. pitavastatin-glucuronide diffusion extracellular to periplasm
   pitavastatin-glucuronide [extracellular space] <=> pitavastatin-glucuronide [periplasm]

887. Glucuronate transport in via proton symport pitavastatin-glucuronide, periplasmatic
   H+ [periplasm] + pitavastatin-glucuronide [periplasm] => H+ [cytosol] + pitavastatin-glucuronide [cytosol]

888. beta-glucuronidase reaction product export pitavastatin, periplasmatic
   pitavastatin [cytosol] => pitavastatin [periplasm]

889. pitavastatin diffusion extracellular to periplasm
   pitavastatin [extracellular space] <=> pitavastatin [periplasm]

890. pravastatin glucuronide diffusion extracellular to periplasm
   pravastatin glucuronide [extracellular space] <=> pravastatin glucuronide [periplasm]

891. Glucuronate transport in via proton symport pravastatin glucuronide, periplasmatic
   H+ [periplasm] + pravastatin glucuronide [periplasm] => H+ [cytosol] + pravastatin glucuronide [cytosol]

892. beta-glucuronidase reaction product export pravastatin, periplasmatic
   pravastatin [cytosol] => pravastatin [periplasm]

893. pravastatin diffusion extracellular to periplasm
   pravastatin [extracellular space] <=> pravastatin [periplasm]

894. Pyridoxamine diffusion extracellular to periplasm
   Pyridoxamine [extracellular space] <=> Pyridoxamine [periplasm]

895. Pyridoxamine transport via ECF transporter, periplasmatic
   ATP [cytosol] + H2O [cytosol] + Pyridoxamine [periplasm] => ADP [cytosol] + H+ [cytosol] + phosphate [cytosol] + Pyridoxamine [cytosol]

896. Pyridoxine diffusion extracellular to periplasm
   Pyridoxine [extracellular space] <=> Pyridoxine [periplasm]

897. Pyridoxine transport via ECF transporter, periplasmatic
   ATP [cytosol] + H2O [cytosol] + Pyridoxine [periplasm] => ADP [cytosol] + H+ [cytosol] + phosphate [cytosol] + Pyridoxine [cytosol]

898. Pyridoxal diffusion extracellular to periplasm
   Pyridoxal [extracellular space] <=> Pyridoxal [periplasm]

899. Pyridoxal transport via ECF transporter, periplasmatic
   ATP [cytosol] + H2O [cytosol] + Pyridoxal [periplasm] => ADP [cytosol] + H+ [cytosol] + phosphate [cytosol] + Pyridoxal [cytosol]

900. Ubiquinone-8 diffusion extracellular to periplasm
   Ubiquinone-8 [extracellular space] <=> Ubiquinone-8 [periplasm]

901. Lactam N-Glucuronide Of R406 diffusion extracellular to periplasm
   Lactam N-Glucuronide Of R406 [extracellular space] <=> Lactam N-Glucuronide Of R406 [periplasm]

902. Glucuronate transport in via proton symport Lactam N-Glucuronide Of R406, periplasmatic
   H+ [periplasm] + Lactam N-Glucuronide Of R406 [periplasm] => H+ [cytosol] + Lactam N-Glucuronide Of R406 [cytosol]

903. beta-glucuronidase reaction product export R406, periplasmatic
   R406 [cytosol] => R406 [periplasm]

904. R406 diffusion extracellular to periplasm
   R406 [extracellular space] <=> R406 [periplasm]

905. Glucuronide R529 diffusion extracellular to periplasm
   Glucuronide R529 [extracellular space] <=> Glucuronide R529 [periplasm]

906. Glucuronate transport in via proton symport Glucuronide R529, periplasmatic
   H+ [periplasm] + Glucuronide R529 [periplasm] => H+ [cytosol] + Glucuronide R529 [cytosol]

907. beta-glucuronidase reaction product export R529, periplasmatic
   R529 [cytosol] => R529 [periplasm]

908. R529 diffusion extracellular to periplasm
   R529 [extracellular space] <=> R529 [periplasm]

909. R788 (Fostamatinib) diffusion extracellular to periplasm
   R788 (Fostamatinib) [extracellular space] <=> R788 (Fostamatinib) [periplasm]

910. regorafenib-N-?î?Ö-glucuronide diffusion extracellular to periplasm
   regorafenib-N-ß-glucuronide [extracellular space] <=> regorafenib-N-ß-glucuronide [periplasm]

911. Glucuronate transport in via proton symport regorafenib-glucuronide, periplasmatic
   H+ [periplasm] + regorafenib-N-ß-glucuronide [periplasm] => H+ [cytosol] + regorafenib-N-ß-glucuronide [cytosol]

912. beta-glucuronidase reaction product export regorafenib, periplasmatic
   Regorafenib [cytosol] => Regorafenib [periplasm]

913. Regorafenib diffusion extracellular to periplasm
   Regorafenib [extracellular space] <=> Regorafenib [periplasm]

914. Repaglinide Acyl-Beta-D-Glucuronide diffusion extracellular to periplasm
   Repaglinide Acyl-Beta-D-Glucuronide [extracellular space] <=> Repaglinide Acyl-Beta-D-Glucuronide [periplasm]

915. Glucuronate transport in via proton symport Repaglinide Acyl-Beta-D-Glucuronide, periplasmatic
   H+ [periplasm] + Repaglinide Acyl-Beta-D-Glucuronide [periplasm] => H+ [cytosol] + Repaglinide Acyl-Beta-D-Glucuronide [cytosol]

916. beta-glucuronidase reaction product export Repaglinide, periplasmatic
   Repaglinide [cytosol] => Repaglinide [periplasm]

917. Repaglinide diffusion extracellular to periplasm
   Repaglinide [extracellular space] <=> Repaglinide [periplasm]

918. Riboflavin diffusion extracellular to periplasm
   Riboflavin [extracellular space] <=> Riboflavin [periplasm]

919. riboflavin transport in via proton symport reversible, periplasmatic
   H+ [periplasm] + Riboflavin [periplasm] <=> H+ [cytosol] + Riboflavin [cytosol]

920. D-ribose diffusion extracellular to periplasm
   D-ribose [extracellular space] <=> D-ribose [periplasm]

921. D-ribose transport via ABC system, periplasmatic, EC 3.6.3.17
   ATP [cytosol] + H2O [cytosol] + D-ribose [periplasm] => ADP [cytosol] + H+ [cytosol] + phosphate [cytosol] + D-ribose [cytosol]

922. D-ribose transport out via ABC system, periplasmatic
   ATP [cytosol] + H2O [cytosol] + D-ribose [cytosol] => ADP [cytosol] + H+ [cytosol] + phosphate [cytosol] + D-ribose [periplasm]

923. L-Rhamnose diffusion extracellular to periplasm
   L-Rhamnose [extracellular space] <=> L-Rhamnose [periplasm]

924. L-rhamnose transport via proton symport, periplasmatic
   H+ [periplasm] + L-Rhamnose [periplasm] <=> H+ [cytosol] + L-Rhamnose [cytosol]

Subsystem: Transport, periplasmatic